Klebsiella_pneumoniae_subsp._pneumoniae_HS11286_Metacyc (JunGeng/Microbiota-D3): L-valine biosynthesis
Organism: Klebsiella pneumoniae subsp. pneumoniae HS11286
4 reactions and 11 genes.

1. valine transaminase;L-valine:2-oxoglutarate aminotransferase;branched chain amino acid transaminase, EC 2.6.1.42
   2-oxoglutarate + L-valine <=> 3-methyl-2-oxobutanoate + L-glutamate  (system)
   Genes: KPHS_01160

2. pyruvate:pyruvate acetaldehydetransferase (decarboxylating);alpha-acetolactate synthase;(S)-2-acetolactate synthase, EC 2.2.1.6
   H+ + 2 pyruvate => (S)-2-acetolactate + CO2  (system)
   Genes: KPHS_01140 or KPHS_01150 or KPHS_07980 or KPHS_07990 or KPHS_30400 or KPHS_44260 or KPHS_52440 or KPHS_52450

3. (R)-2,3-dihydroxy-3-methylbutanoate isomeroreductase;(2R)-2,3-dihydroxy-3-methylbutanoate:NADP+ oxidoreductase (isomerizing), EC 1.1.1.86
   (S)-2-acetolactate + NADPH + H+ => (2R)-2,3-dihydroxy-3-methylbutanoate + NADP+  (system)
   Genes: KPHS_01200

4. 2,3-dihydroxy-isovalerate dehydratase;(R)-2,3-dihydroxy-3-methylbutanoate dehydratase, EC 4.2.1.9
   (2R)-2,3-dihydroxy-3-methylbutanoate => 3-methyl-2-oxobutanoate + H2O  (system)
   Genes: KPHS_01170